Gut microbiome atlas model msp_1102: Lysine degradation
Organism: Firmicutes bacterium CAG:552 (metagenomic species pangenome msp_1102)
3 reactions.
The model file names no subsystems; reactions are grouped by the subsystem or pathway that their identifiers have in BiGG, VMH, KEGG or MetaCyc, so a group may be only a fragment of its pathway.

reaction | equation | compartment | EC | gene rule | PMID
L-Lysine carboxy-lyase | L-Lysine + H+ -> CO2 + Cadaverine | cytosol | 4.1.1.18 | - | -
4-Trimethylammoniobutanal:NAD+ 1-oxidoreductase | H2O + NAD + 4-Trimethylammoniobutanal -> NADH + 2 H+ + gamma-butyrobetaine | cytosol | 1.2.1.3, 1.2.1.47 | - | -
5,10-Methylenetetrahydrofolate:glycine hydroxymethyltransferase | Glycine + 4-Trimethylammoniobutanal <-> 3-Hydroxy-N6,N6,N6-trimethyl-L-lysine | cytosol | 2.1.2.1, 4.1.2.- | - | -